One subsystem of Path2Models BMID000000142455, a genome-scale metabolic model of Candidatus Kinetoplastibacterium crithidii (ex Angomonas deanei ATCC 30255): 4 reactions and 4 genes.
The model assigns no subsystems; reactions are grouped by the KEGG pathway of their KEGG reaction, so a group may be only a fragment of its pathway. Arrows are two-way because the pipeline did not curate directions.

reaction | equation | compartment | EC | gene rule | PMID
3,4-dihydroxyphenylethyleneglycol:NAD+ oxidoreductase | 3,4-dihydroxyphenylethyleneglycol + NAD(+) <=> H(+) + NADH(2-) + 3,4-dihydroxymandelaldehyde | intracellular | 1.1.1.1 | CKCE_0275 | -
L-tyrosine:2-oxoglutarate aminotransferase | 2-oxoglutarate + L-tyrosine zwitterion <=> 3-(4-hydroxyphenyl)pyruvate + L-glutamate | intracellular | 2.6.1.1, 2.6.1.5, 2.6.1.57, 2.6.1.9 | CKCE_0187 or CKCE_0632 or CKCE_0380 | -
L-Tyrosine:oxygen oxidoreductase (deaminating) | H(+) + H2O + dioxygen + L-tyrosine zwitterion <=> H(+) + NH4(+) + 3-(4-hydroxyphenyl)pyruvate + hydrogen peroxide | intracellular | 1.4.3.2 | CKCE_0187 or CKCE_0380 or CKCE_0632 | -
L-tyrosine:pyruvate aminotransferase | pyruvate + L-tyrosine zwitterion <=> 3-(4-hydroxyphenyl)pyruvate + L-alanine zwitterion | intracellular | 2.6.1.58 | CKCE_0187 or CKCE_0380 or CKCE_0632 | -

Subsystem: Tyrosine metabolism